Valine, leucine and isoleucine biosynthesis in Vibrio anguillarum (strain ATCC 68554 / 775)
Subsystem of Path2Models BMID000000141941, a genome-scale metabolic model of Vibrio anguillarum (strain ATCC 68554 / 775). It holds 24 reactions and 16 genes.
The model assigns no subsystems; reactions are grouped by the KEGG pathway of their KEGG reaction, so a group may be only a fragment of its pathway. Arrows are two-way because the pipeline did not curate directions.

1. R03898, EC 4.2.1.35
   H2O + citraconate(2-) <=> D-erythro-3-methylmalate(2-)  (intracellular)
   Genes: VAA_03803 or VAA_03804

2. (2R,3S)-3-methylmalate:NAD+ oxidoreductase, EC 1.1.1.85, 1.1.1.n5
   NADH(2-) + CO(2) + 2-oxobutanoate <=> D-erythro-3-methylmalate(2-) + NAD(+)  (intracellular)
   Genes: VAA_03802

3. 3-Isopropylmalate:NAD+ oxidoreductase, EC 1.1.1.85
   H(+) + NADH(2-) + (2S)-2-isopropyl-3-oxosuccinate(2-) <=> NAD(+) + (2R,3S)-3-isopropylmalate(2-)  (intracellular)
   Genes: VAA_03802

4. 3-Isopropylmalate hydro-lyase, EC 4.2.1.33
   (2R,3S)-3-isopropylmalate(2-) <=> 2-isopropylmaleate(2-) + H2O  (intracellular)
   Genes: VAA_03803 or VAA_03804

5. 2-Isopropylmalate hydro-lyase, EC 4.2.1.33
   (2S)-2-isopropylmalate(2-) <=> 2-isopropylmaleate(2-) + H2O  (intracellular)
   Genes: VAA_03803 or VAA_03804

6. L-leucine:NAD+ oxidoreductase (deaminating), EC 1.4.1.9
   H(+) + NADH(2-) + NH4(+) + 4-methyl-2-oxopentanoate <=> L-leucine zwitterion + H2O + NAD(+)  (intracellular)
   Genes: VAA_00867

7. L-Leucine:2-oxoglutarate aminotransferase, EC 2.6.1.42, 2.6.1.6, 2.6.1.67
   4-methyl-2-oxopentanoate + L-glutamate <=> L-leucine zwitterion + 2-oxoglutarate  (intracellular)
   Genes: VAA_00867

8. L-Valine:2-oxoglutarate aminotransferase, EC 2.6.1.42, 2.6.1.6
   3-methyl-2-oxobutanoate + L-glutamate <=> L-valine zwitterion + 2-oxoglutarate  (intracellular)
   Genes: VAA_00867 or VAA_00853 or VAA_03319

9. L-Isoleucine:2-oxoglutarate aminotransferase, EC 2.6.1.42, 2.6.1.67
   2-oxoglutarate + L-isoleucine zwitterion <=> (S)-3-methyl-2-oxovalerate + L-glutamate  (intracellular)
   Genes: VAA_00867

10. (R)-2,3-Dihydroxy-3-methylpentanoate hydro-lyase, EC 4.2.1.9
   H2O + (S)-3-methyl-2-oxovalerate <=> (2R,3R)-2,3-dihydroxy-3-methylpentanoate  (intracellular)
   Genes: VAA_00866

11. (R)-2,3-Dihydroxy-3-methylpentanoate:NADP+ oxidoreductase (isomerizing), EC 1.1.1.86
   H(+) + (R)-3-hydroxy-3-methyl-2-oxopentanoate + NADPH <=> (2R,3R)-2,3-dihydroxy-3-methylpentanoate + NADP(+)  (intracellular)
   Genes: VAA_00586

12. (R)-2,3-Dihydroxy-3-methylbutanoate:NADP+ oxidoreductase (isomerizing), EC 1.1.1.86
   H(+) + 3-hydroxy-3-methyl-2-oxobutanoate + NADPH <=> NADP(+) + 2,3-dihydroxy-3-methylbutanoate  (intracellular)
   Genes: VAA_00586

13. 2,3-Dihydroxy-3-methylbutanoate hydro-lyase, EC 4.2.1.9
   2,3-dihydroxy-3-methylbutanoate <=> H2O + 3-methyl-2-oxobutanoate  (intracellular)
   Genes: VAA_00866

14. acetyl-CoA:3-methyl-2-oxobutanoate C-acetyltransferase (thioester-hydrolysing, carboxymethyl-forming), EC 2.3.3.13, 4.1.3.12
   H2O + acetyl-CoA(4-) + 3-methyl-2-oxobutanoate <=> H(+) + CoA + (2S)-2-isopropylmalate(2-)  (intracellular)
   Genes: VAA_03801

15. L-Valine:pyruvate aminotransferase, EC 2.6.1.66
   3-methyl-2-oxobutanoate + L-alanine zwitterion <=> L-valine zwitterion + pyruvate  (intracellular)
   Genes: VAA_00853 or VAA_03319 or VAA_00867

16. pyruvate:2-oxobutanoate acetaldehydetransferase (decarboxylating), EC 2.2.1.6, 4.1.3.18
   H(+) + 2-oxobutanoate + pyruvate <=> (S)-2-hydroxy-2-ethyl-3-oxobutanoate + CO(2)  (intracellular)
   Genes: VAA_00869 or VAA_00870 or VAA_01316 or VAA_02491 or VAA_03795 or VAA_03796

17. (S)-2-Aceto-2-hydroxybutanoate:NADP+ oxidoreductase (isomerizing), EC 1.1.1.86, 5.4.99.3
   (S)-2-hydroxy-2-ethyl-3-oxobutanoate <=> (R)-3-hydroxy-3-methyl-2-oxopentanoate  (intracellular)
   Genes: VAA_00586

18. pyruvate:pyruvate acetaldehydetransferase (decarboxylating), EC 2.2.1.6, 4.1.3.18
   H(+) + 2 pyruvate <=> CO(2) + 2-acetyllactate  (intracellular)
   Genes: VAA_00869 or VAA_00870 or VAA_01316 or VAA_02491 or VAA_03795 or VAA_03796

19. 2-Acetolactate methylmutase, EC 1.1.1.86, 5.4.99.3
   3-hydroxy-3-methyl-2-oxobutanoate <=> 2-acetyllactate  (intracellular)
   Genes: VAA_00586

20. R01652, EC 1.1.1.85
   H(+) + (2S)-2-isopropyl-3-oxosuccinate(2-) <=> CO(2) + 4-methyl-2-oxopentanoate  (intracellular)
   Genes: VAA_03802

21. L-Valine:NAD+ oxidoreductase(deaminating), EC 1.4.1.23, 1.4.1.9
   H(+) + NADH(2-) + NH4(+) + 3-methyl-2-oxobutanoate <=> L-valine zwitterion + H2O + NAD(+)  (intracellular)
   Genes: VAA_00853 or VAA_00867 or VAA_03319

22. L-Isoleucine:NAD+ oxidoreductase(deaminating), EC 1.4.1.9
   H2O + L-isoleucine zwitterion + NAD(+) <=> H(+) + NADH(2-) + NH4(+) + (S)-3-methyl-2-oxovalerate  (intracellular)
   Genes: VAA_00867

23. L-threonine ammonia-lyase (2-oxobutanoate-forming), EC 4.3.1.19
   NH4(+) + 2-oxobutanoate <=> L-threonine zwitterion  (intracellular)
   Genes: VAA_00865

24. (R)-2-Methylmalate hydro-lyase, EC 4.2.1.35
   H2O + citraconate(2-) <=> D-citramalate(2-)  (intracellular)
   Genes: VAA_03803 or VAA_03804